Glyoxylate and dicarboxylate metabolism in Desulfosporosinus meridiei DSM 13257
Subsystem of KBase model GCF_000231385.2, a genome-scale metabolic model of Desulfosporosinus meridiei DSM 13257. It holds 14 reactions and 28 genes.
The model file names no subsystems; reactions are grouped by the subsystem or pathway that their identifiers have in BiGG, VMH, KEGG or MetaCyc, so a group may be only a fragment of its pathway.

reaction | equation | compartment | EC | gene rule | PMID
rxn02168_c0: (3R)-3-Hydroxybutanoyl-CoA hydro-lyase | (R)-3-Hydroxybutanoyl-CoA <=> H2O + Crotonyl-CoA | cytosol | 4.2.1.55 | DESMER_RS14565 | -
rxn01280_c0: (R)-Glycerate:NAD+ oxidoreductase | NAD + Glycerate <=> NADH + H+ + Tartronate semialdehyde | cytosol | 1.1.1.60 | DESMER_RS08145 | -
rxn01281_c0: (R)-Glycerate:NADP+ oxidoreductase | NADP + Glycerate <=> NADPH + H+ + Tartronate semialdehyde | cytosol | 1.1.1.60 | DESMER_RS08145 | -
rxn00245_c0: (R,R)-tartrate hydro-lyase (oxaloacetate-forming) | Tartrate => H2O + Oxaloacetate | cytosol | 4.2.1.32 | DESMER_RS20450 or DESMER_RS20455 | -
rxn00006_c0: hydrogen-peroxide:hydrogen-peroxide oxidoreductase | 2 H2O2 => 2 H2O + O2 | cytosol | 1.11.1.21, 1.11.1.6 | DESMER_RS14305 | -
rxn12822_c0: L-Glutamate:ferredoxin oxidoreductase (transaminating) | 2 L-Glutamate + 2 Oxidizedferredoxin <=> 2-Oxoglutarate + L-Glutamine + 2 H+ + 2 Reducedferredoxin | cytosol | 1.4.7.1 | DESMER_RS21195 and DESMER_RS20270 | -
rxn00371_c0: Formate:NAD+ oxidoreductase | NAD + Formate => NADH + CO2 | cytosol | 1.17.1.9, 1.2.1.2 | DESMER_RS07415 or DESMER_RS07425 or (DESMER_RS10135 and DESMER_RS06055 and DESMER_RS07420) or DESMER_RS03840 or DESMER_RS03435 | -
rxn00980_c0: 2-Phosphoglycolate phosphohydrolase | H2O + 2-Phosphoglycolate => Phosphate + Glycolate | cytosol | 3.1.3.18 | DESMER_RS03890 and DESMER_RS05375 and DESMER_RS07835 | -
rxn00324_c0: Glycolate:NADP+ oxidoreductase | NADP + Glycolate <=> NADPH + Glyoxalate + H+ | cytosol | 1.1.1.26, 1.1.1.79 | DESMER_RS03815 | -
rxn00512_c0: Glycolate:NAD+ oxidoreductase | NAD + Glycolate <=> NADH + Glyoxalate + H+ | cytosol | 1.1.1.26, 1.1.1.29, 1.1.99.14 | DESMER_RS03815 | -
rxn05734_c0: aldehyde dehydrogenase (glyoxylate, NAD) | H2O + NAD + Glyoxalate <=> NADH + 2 H+ + Oxalate | cytosol | - | DESMER_RS16110 | -
rxn00010_c0: glyoxylate carboxy-lyase (dimerizing; tartronate-semialdehyde-forming) | 2 Glyoxalate + H+ => CO2 + Tartronate semialdehyde | cytosol | 4.1.1.47 | DESMER_RS19025 | -
rxn00333_c0: Glycolate:oxygen 2-oxidoreductase | O2 + Glycolate => H2O2 + Glyoxalate | cytosol | 1.1.3.15 | DESMER_RS03790 and DESMER_RS03785 and DESMER_RS17050 and DESMER_RS05265 and DESMER_RS00915 and DESMER_RS08745 and DESMER_RS08750 and DESMER_RS05260 | -
rxn00979_c0: glycolaldehyde:NAD+ oxidoreductase | H2O + NAD + Glycolaldehyde => NADH + 2 H+ + Glycolate | cytosol | 1.2.1.21 | - | -